blankName (saracardoso/Metabolic_Models): Bile acid biosynthesis (part 2 of 2)
Organism: Homo sapiens
230 reactions and 97 genes.

117. MAR01693, EC 1.14.13.15
   3alpha,7alpha-dihydroxy-5beta-cholestan-26-al + NADPH + O2 -> 3alpha,7alpha-dihydroxy-5beta-cholestanate + H2O + NADP+  (mitochondria)
   Genes: CYP27A1
   Evidence: PMID 1708392, 9660774 Closed in the default model.

118. RE1807M, EC 1.14.13.67
   3alpha,7alpha-dihydroxy-5beta-cholestan-26-al + H2O + NADP+ -> 3alpha,7alpha-dihydroxy-5beta-cholestanate + 2 H+ + NADPH  (mitochondria)
   Genes: CYP27A1
   Evidence: PMID 9660774 Closed in the default model.

119. 5-Beta-Cytochrome P450, Family 27, Subfamily A, Polypeptide 1, EC 1.14.13.15
   5beta-cholestane-3alpha,7alpha,26-triol + H+ + NADPH + O2 -> 3alpha,7alpha-dihydroxy-5beta-cholestan-26-al + 2 H2O + NADP+  (mitochondria)
   Genes: CYP27A1 Closed in the default model.

120. RE1804M, EC 1.5.3.11
   5beta-cholestane-3alpha,7alpha,26-triol + NAD+ -> 3alpha,7alpha-dihydroxy-5beta-cholestan-26-al + H+ + NADH  (mitochondria)
   Genes: CYP27A1
   Evidence: PMID 9660774 Closed in the default model.

121. MAR01687, EC 1.14.15.15
   5beta-cholestane-3alpha,7alpha-diol + H+ + NADPH + O2 -> 5beta-cholestane-3alpha,7alpha,27-triol + H2O + NADP+  (mitochondria)
   Genes: CYP27A1
   Evidence: PMID 11454857 Closed in the default model.

122. MAR01689, EC 1.14.15.15
   5beta-cholestane-3alpha,7alpha,27-triol + NAD+ -> 3alpha,7alpha-dihydroxy-5beta-cholestan-27-al + H+ + NADH  (mitochondria)
   Genes: CYP27A1
   Evidence: PMID 9660774 Closed in the default model.

123. MAR01691, EC 1.14.13.15
   3alpha,7alpha-dihydroxy-5beta-cholestan-27-al + H2O + NADP+ -> 3alpha,7alpha-dihydroxy-5beta-cholestanate + 2 H+ + NADPH  (mitochondria)
   Genes: CYP27A1
   Evidence: PMID 9660774 Closed in the default model.

124. MAR01699, EC 6.2.1.28, 6.2.1.7
   3alpha,7alpha-dihydroxy-5beta-cholestanate + ATP + CoA -> 25(R)DHCA-CoA + AMP + PPi  (endoplasmic reticulum)
   Genes: SLC27A5 or SLC27A2
   Evidence: PMID 10198260, 12543708, 3183523 Closed in the default model.

125. MAR01700, EC 6.2.1.28, 6.2.1.7
   3alpha,7alpha-dihydroxy-5beta-cholestanate + ATP + CoA -> 25(R)DHCA-CoA + AMP + PPi  (peroxisome)
   Genes: SLC27A5 or SLC27A2
   Evidence: PMID 10198260, 12543708, 3183523 Closed in the default model.

126. MAR01703, EC 5.1.99.4
   25(R)DHCA-CoA -> 25(S)DHCA-CoA  (peroxisome)
   Genes: AMACR
   Evidence: PMID 7649182, 11060344, 10655068 Closed in the default model.

127. MAR01704, EC 1.17.99.3
   25(S)DHCA-CoA + O2 -> 3alpha,7alpha-dihydroxy-5beta-cholest-24-enoyl-CoA + H2O2  (peroxisome)
   Genes: ACOX2
   Evidence: PMID 8943006, 8387517 Closed in the default model.

128. MAR01706, EC 4.2.1.107
   3alpha,7alpha-dihydroxy-5beta-cholest-24-enoyl-CoA + H2O -> (24R,25R)3alpha,7alpha,24-trihydroxy-5beta-cholestanoyl-CoA  (peroxisome)
   Genes: ACAA1 and EHHADH and HSD17B4
   Evidence: PMID 8902629

129. MAR01708, EC 4.2.1.107
   (24R,25R)3alpha,7alpha,24-trihydroxy-5beta-cholestanoyl-CoA + NAD+ -> 3alpha,7alpha-dihydroxy-24-oxo-5beta-cholestanoyl coa + H+ + NADH  (peroxisome)
   Genes: ACAA1 and EHHADH and HSD17B4
   Evidence: PMID 8902629

130. MAR01710, EC 2.3.1.176, 2.3.1.154
   3alpha,7alpha-dihydroxy-24-oxo-5beta-cholestanoyl coa + CoA -> chenodeoxycholoyl-CoA + propanoyl-CoA  (peroxisome)
   Genes: ACAA1 or SCP2 or MYO5B
   Evidence: PMID 1703300, 10706581

131. MAR01720, EC 2.3.1.65
   chenodeoxycholoyl-CoA + taurine -> CoA + taurochenodeoxycholate  (peroxisome)
   Genes: BAAT
   Evidence: PMID 12810727, 6884990

132. Bile Acid Coenzyme A: Amino Acid N-Acyltransferase, EC 2.3.1.65
   chenodeoxycholoyl-CoA + glycine -> CoA + glycochenodeoxycholate  (peroxisome)
   Genes: BAAT Closed in the default model.

133. Hydroxysteroid (17-Beta) Dehydrogenase 4
   (24R,25R)3alpha,7alpha,24-trihydroxy-5beta-cholestanoyl-CoA + 2 H+ + 2 NADPH + O2 -> 3alpha,7alpha-dihydroxy-5beta-cholest-24-enoyl-CoA + 3 H2O + 2 NADP+  (peroxisome)
   Genes: HSD17B4 Closed in the default model.

134. Acyl-Coenzyme A Oxidase 2, Branched Chain, EC 1.3.3.6
   3alpha,7alpha-dihydroxy-5beta-cholest-24-enoyl-CoA + FADH2 + 0.5 O2 -> (24R,25R)3alpha,7alpha,24-trihydroxy-5beta-cholestanoyl-CoA + FAD  (peroxisome)
   Genes: ACOX2
   Evidence: PMID 11181649 Closed in the default model.

135. Peroxisomal Thiolase 2, EC 2.7.7.4
   7 3alpha,7alpha-dihydroxy-5beta-cholest-24-enoyl-CoA + 3 CO2 + 8 CoA + 2 H2O -> 8 propanoyl-CoA + 7 Chenodeoxyglycocholoyl Coenzyme A  (peroxisome)
   Genes: SCP2
   Evidence: PMID 1703300

136. Bile Acid Coenzyme A: Amino Acid N-Acyltransferase, EC 2.3.1.65
   glycine + Chenodeoxyglycocholoyl Coenzyme A -> CoA + glycochenodeoxycholate  (peroxisome)
   Genes: BAAT

137. Alpha-Methylacyl Coenzyme A Racemase (Reductase), EC 5.1.99.4
   25(R)DHCA-CoA + 0.5 O2 -> 3alpha,7alpha-dihydroxy-5beta-cholest-24-enoyl-CoA + H2O  (peroxisome)
   Genes: AMACR

138. Propionyl Coenzyme A C2-Trimethyltridecanoyltransferase, EC 2.3.1.154
   25(R)DHCA-CoA + CoA + O2 -> chenodeoxycholoyl-CoA + H2O + propanoyl-CoA  (peroxisome)
   Genes: SCP2
   Evidence: PMID 10706581

139. MAR01727, EC 6.2.1.7
   AMP + chenodeoxycholoyl-CoA + PPi -> ATP + chenodiol + CoA  (endoplasmic reticulum)
   Genes: SLC27A5 or SLC27A2
   Evidence: PMID 10749848, 10884298, 15026425, 438652, 6173037 Closed in the default model.

140. MAR01735, EC 1.14.13.98
   cholesterol + H+ + NADPH + O2 -> 24-hydroxycholesterol + H2O + NADP+  (cytosol)
   Genes: CYP46A1
   Evidence: PMID 14640697, 10377398

141. MAR01737, EC 1.14.13.99
   24-hydroxycholesterol + H+ + NADPH + O2 -> cholest-5-ene-3beta,7alpha,24(S)-triol + H2O + NADP+  (cytosol)
   Genes: CYP39A1
   Evidence: PMID 10748047

142. MAR01738, EC 1.1.1.181
   cholest-5-ene-3beta,7alpha,24(S)-triol + NAD+ -> 4-cholesten-7alpha,24(S)-diol-3-one + H+ + NADH  (cytosol)
   Genes: HSD3B7
   Evidence: PMID 12679481, 11067870 Closed in the default model.

143. MAR01739, EC 1.14.13.95
   4-cholesten-7alpha,24(S)-diol-3-one + H+ + NADPH + O2 -> 4-cholesten-7alpha,12alpha,24(S)-triol-3-one + H2O + NADP+  (cytosol)
   Genes: CYP8B1
   Evidence: PMID 10051404 Closed in the default model.

144. MAR01740, EC 1.3.1.3
   4-cholesten-7alpha,12alpha,24(S)-triol-3-one + H+ + NADPH -> 5beta-cholestan-7alpha,12alpha,24(S)-triol-3-one + NADP+  (cytosol)
   Genes: AKR1D1
   Evidence: PMID 7508385 Closed in the default model.

145. MAR01742, EC 1.1.1.50
   5beta-cholestan-7alpha,12alpha,24(S)-triol-3-one + H+ + NADPH -> 5beta-cholestan-3alpha,7alpha,12alpha,24(S)-tetrol + NADP+  (cytosol)
   Genes: AKR1C4
   Evidence: PMID 11158055 Closed in the default model.

146. MAR01741, EC 1.3.1.3
   4-cholesten-7alpha,24(S)-diol-3-one + H+ + NADPH -> 5beta-cholestan-7alpha,24(S)-diol-3-one + NADP+  (cytosol)
   Genes: AKR1D1
   Evidence: PMID 7508385 Closed in the default model.

147. MAR01743, EC 1.1.1.50
   5beta-cholestan-7alpha,24(S)-diol-3-one + H+ + NADPH -> 5beta-cholestan-3alpha,7alpha,24(S)-triol + NADP+  (cytosol)
   Genes: AKR1C4
   Evidence: PMID 11158055 Closed in the default model.

148. MAR01746, EC 1.14.13.15
   5beta-cholestan-3alpha,7alpha,12alpha,24(S)-tetrol + H+ + NADPH + O2 -> 5beta-cholestan-3alpha,7alpha,12alpha,24(S),27-pentol + H2O + NADP+  (mitochondria)
   Genes: CYP27A1
   Evidence: PMID 1708392, 2019602, 9660774 Closed in the default model.

149. MAR01748, EC 1.14.13.15
   5beta-cholestan-3alpha,7alpha,12alpha,24(S),27-pentol + H+ + NADPH + O2 -> 3alpha,7alpha,12alpha,24(S)-tetrahydroxy-5beta-cholestan-27-al + 2 H2O + NADP+  (mitochondria)
   Genes: CYP27A1
   Evidence: PMID 1708392, 9660774 Closed in the default model.

150. MAR01750, EC 1.14.13.15
   3alpha,7alpha,12alpha,24(S)-tetrahydroxy-5beta-cholestan-27-al + NADPH + O2 -> H2O + NADP+ + tetraHCA  (mitochondria)
   Genes: CYP27A1
   Evidence: PMID 1708392, 9660774 Closed in the default model.

151. MAR01747, EC 1.14.13.15
   5beta-cholestan-3alpha,7alpha,24(S)-triol + H+ + NADPH + O2 -> 5beta-cholestan-3alpha,7alpha,24(S),27-tetrol + H2O + NADP+  (mitochondria)
   Genes: CYP27A1
   Evidence: PMID 1708392, 2019602, 9660774 Closed in the default model.

152. MAR01749, EC 1.14.13.15
   5beta-cholestan-3alpha,7alpha,24(S),27-tetrol + H+ + NADPH + O2 -> 3alpha,7alpha,24(S)-trihydroxy-5beta-cholestan-27-al + 2 H2O + NADP+  (mitochondria)
   Genes: CYP27A1
   Evidence: PMID 1708392, 9660774 Closed in the default model.

153. MAR01751, EC 1.14.13.15
   3alpha,7alpha,24(S)-trihydroxy-5beta-cholestan-27-al + NADPH + O2 -> 3,7,24THCA + H2O + NADP+  (mitochondria)
   Genes: CYP27A1
   Evidence: PMID 1708392, 9660774 Closed in the default model.

154. MAR01754, EC 6.2.1.7
   ATP + CoA + tetraHCA -> 25(R)TetraHCA-CoA + AMP + PPi  (cytosol)
   Genes: SLC27A5 or SLC27A2
   Evidence: PMID 10479480, 10749848, 11980911 Closed in the default model.

155. MAR01756, EC 6.2.1.7
   3,7,24THCA + ATP + CoA -> 3,7,24THCA-CoA + AMP + PPi  (cytosol)
   Genes: SLC27A5 or SLC27A2
   Evidence: PMID 10479480, 10749848, 11980911 Closed in the default model.

156. MAR01760, EC 5.1.99.4
   25(R)TetraHCA-CoA -> (24R,25R)3alpha,7alpha,12alpha,24-tetrahydroxy-5beta-cholestanoyl-CoA  (peroxisome)
   Genes: AMACR
   Evidence: PMID 7649182, 11060344, 10655068 Closed in the default model.

157. MAR01761, EC 5.1.99.4
   3,7,24THCA-CoA -> (24R,25R)3alpha,7alpha,24-trihydroxy-5beta-cholestanoyl-CoA  (peroxisome)
   Genes: AMACR
   Evidence: PMID 7649182, 11060344, 10655068 Closed in the default model.

158. MAR01762, EC 1.14.13.15
   cholesterol + H+ + NADPH + O2 -> 27-hydroxycholesterol + H2O + NADP+  (mitochondria)
   Genes: CYP27A1
   Evidence: PMID 1708392 Closed in the default model.

159. MAR01765, EC 1.14.13.100
   27-hydroxycholesterol + H+ + NADPH + O2 -> cholest-5-ene-3beta,7alpha,27-triol + H2O + NADP+  (cytosol)
   Genes: CYP7B1
   Evidence: PMID 10588945 Closed in the default model.

160. MAR01766, EC 1.1.1.181
   cholest-5-ene-3beta,7alpha,27-triol + NAD+ -> 4-cholesten-7alpha,27-diol-3-one + H+ + NADH  (cytosol)
   Genes: HSD3B7
   Evidence: PMID 12679481, 11067870 Closed in the default model.

161. MAR01767, EC 1.14.13.95
   4-cholesten-7alpha,27-diol-3-one + H+ + NADPH + O2 -> 4-cholesten-7alpha,12alpha,27-triol-3-one + H2O + NADP+  (cytosol)
   Genes: CYP8B1
   Evidence: PMID 10051404 Closed in the default model.

162. MAR01768, EC 1.3.1.3
   4-cholesten-7alpha,12alpha,27-triol-3-one + H+ + NADPH -> 5beta-cholestan-7alpha,12alpha,27-triol-3-one + NADP+  (cytosol)
   Genes: AKR1D1
   Evidence: PMID 7508385 Closed in the default model.

163. MAR01770, EC 1.1.1.50
   5beta-cholestan-7alpha,12alpha,27-triol-3-one + H+ + NADPH -> 5beta-cholestane-3alpha,7alpha,12alpha,26-tetrol + NADP+  (cytosol)
   Genes: AKR1C4
   Evidence: PMID 11158055 Closed in the default model.

164. MAR01769, EC 1.3.1.3
   4-cholesten-7alpha,27-diol-3-one + H+ + NADPH -> 5beta-cholestan-7alpha,27-diol-3-one + NADP+  (cytosol)
   Genes: AKR1D1
   Evidence: PMID 7508385 Closed in the default model.

165. MAR01771, EC 1.1.1.50
   5beta-cholestan-7alpha,27-diol-3-one + H+ + NADPH -> 5beta-cholestane-3alpha,7alpha,26-triol + NADP+  (cytosol)
   Genes: AKR1C4
   Evidence: PMID 11158055 Closed in the default model.

166. MAR01776, EC 1.14.99.38
   cholesterol + H+ + NADPH + O2 -> 25-hydroxycholesterol + H2O + NADP+  (endoplasmic reticulum)
   Genes: CH25H
   Evidence: PMID 9852097

167. MAR01777, EC 1.14.13.100
   25-hydroxycholesterol + H+ + NADPH + O2 -> cholest-5-ene-3beta,7alpha,25-triol + H2O + NADP+  (endoplasmic reticulum)
   Genes: CYP7B1
   Evidence: PMID 10588945 Closed in the default model.

168. Cholest-5-Ene-3Beta, 7Alpha-Diol:NAD+ 3-Oxidoreductase Bile Acid Biosynthesis, EC 1.1.1.181
   25-hydroxycholesterol + NADP+ -> 7alpha-hydroxycholest-4-en-3-one + H+ + NADPH  (endoplasmic reticulum)
   Genes: HSD3B7
   Evidence: PMID 12679481 Closed in the default model.

169. MAR01781, EC 1.14.99.38
   cholesterol + H+ + NADPH + O2 -> 20-hydroxycholesterol + H2O + NADP+  (endoplasmic reticulum)
   Genes: CH25H
   Evidence: PMID 9852097 Closed in the default model.

170. MAR01783, EC 1.1.1.145, 5.3.3.1
   20-hydroxycholesterol + NAD+ -> 7alpha-hydroxycholest-4-en-3-one + H+ + NADH  (endoplasmic reticulum)
   Genes: HSD3B1 or HSD3B2
   Evidence: PMID 11067870, 11454857, 10599696, 1401999 Closed in the default model.

171. MAR01784, EC 1.14.99.38
   cholesterol + H+ + NADPH + O2 -> 26-hydroxycholesterol + H2O + NADP+  (mitochondria)
   Genes: CH25H
   Evidence: PMID 9852097 Closed in the default model.

172. RE2814M, EC 3.5.1.14
   26-hydroxycholesterol + NAD+ -> H+ + NADH + 7alpha-hydroxycholest-4-en-3-one  (mitochondria) Closed in the default model.

173. MAR01785, EC 1.14.99.38
   cholesterol + H+ + NADPH + O2 -> 26-hydroxycholesterol + H2O + NADP+  (endoplasmic reticulum)
   Genes: CH25H
   Evidence: PMID 9852097 Closed in the default model.

174. MAR01787
   26-hydroxycholesterol + NAD+ -> 7alpha-hydroxycholest-4-en-3-one + H+ + NADH  (endoplasmic reticulum) Closed in the default model.

175. Oxysterol 7Alpha-Hydroxylase
   26-hydroxycholesterol + H+ + NADPH + O2 -> H2O + NADP+ + cholest-5-ene-3beta,7alpha,27-triol  (endoplasmic reticulum)
   Genes: CYP7B1 Closed in the default model.

176. MAR01786, EC 1.14.99.38
   cholesterol + H+ + NADPH + O2 -> 26-hydroxycholesterol + H2O + NADP+  (cytosol)
   Genes: CH25H
   Evidence: PMID 9852097

177. MAR01797, EC 1.14.13.-
   26-hydroxycholesterol + H+ + NADPH + O2 -> cholest-5-ene-3beta,7alpha,27-triol + H2O + NADP+  (cytosol)
   Genes: CYP2E1 or CYP27A1
   Evidence: PMID 11181760, 11067870, 11454857 Closed in the default model.

178. MAR01802, EC 1.14.13.-
   5beta-cholestan-3alpha,7alpha,12alpha-triol + H+ + NADPH + O2 -> 5beta-cholestane-3alpha,7alpha,12alpha,27-tetraol + H2O + NADP+  (mitochondria)
   Genes: CYP2E1 or CYP27A1
   Evidence: PMID 9660774, 9660774, 9210654 Closed in the default model.

179. MAR01810, EC 1.14.13.67
   5beta-cholestan-3alpha,7alpha,12alpha-triol + H+ + NADPH + O2 -> 5beta-cholestane-3alpha,7alpha,12alpha,25-tetrol + H2O + NADP+  (endoplasmic reticulum)
   Genes: CYP3A4
   Evidence: PMID 11454857, 9931427, 10706592 Closed in the default model.

180. MAR01811, EC 1.14.13.15
   5beta-cholestane-3alpha,7alpha,12alpha,25-tetrol + H+ + NADPH + O2 -> 5beta-cholestane-3alpha,7alpha,12alpha,24s,25-pentol + H2O + NADP+  (endoplasmic reticulum)
   Genes: CYP27A1
   Evidence: PMID 11454857 Closed in the default model.

181. MAR01813, EC 1.1.1.-
   3alpha,7alpha,12alpha,25-tetrahydroxy-5beta-cholestane-24-one + H+ + NADPH -> 5beta-cholestane-3alpha,7alpha,12alpha,24s,25-pentol + NADP+  (endoplasmic reticulum)
   Genes: HSD17B14 or HSD3B7 or DHRS2 or HTATIP2 or RDH10 or MDH1B or RDH12 or CBR4 or CTBP1 or RDH13 or BDH2 or HSD11B1L or SDR9C7 or SDR16C5 or HSD11B2 or SDR42E2 or SDR42E1 or WWOX or AKR1C1 or ADH5 or AKR1B10 or HSD17B11 or AKR1C4 or HSD17B8 or AKR1B15 or RDH14
   Evidence: PMID 9931427, 10706592 Closed in the default model.

182. MAR01831, EC 1.14.13.17
   cholate + H2O + NADP+ -> 3alpha,12alpha-dihydroxy-5beta-cholanate + H+ + NADPH + O2  (endoplasmic reticulum)
   Genes: CYP7A1
   Evidence: PMID 12393855, 11344576 Closed in the default model.

183. MAR01833, EC 6.2.1.7
   3alpha,12alpha-dihydroxy-5beta-cholanate + ATP + CoA -> AMP + deoxycholoyl-CoA + PPi  (endoplasmic reticulum)
   Genes: SLC27A5 or SLC27A2
   Evidence: PMID 6639941 Closed in the default model.

184. UDP-Glucuronosyltransferase (UGT) ER (deoxycholic acid), EC 2.4.1.17
   3alpha,12alpha-dihydroxy-5beta-cholanate + UDP-glucuronate -> UDP + Deoxycholic acid-24glucuronide, CDA-24G  (endoplasmic reticulum)
   Genes: UGT2B7 or UGT2A1
   Evidence: PMID 23756265, 21995321 Closed in the default model.

185. UDP-Glucuronosyltransferase (UGT) ER (deoxycholic acid), EC 2.4.1.17
   3alpha,12alpha-dihydroxy-5beta-cholanate + UDP-glucuronate -> UDP + Deoxycholic acid-3glucuronide, CDA-3G  (endoplasmic reticulum)
   Genes: UGT2B7 or UGT2A1
   Evidence: PMID 23756265, 21995321 Closed in the default model.

186. MAR01840, EC 1.14.13.95
   H+ + lithocholate + NADPH + O2 -> 3alpha,12alpha-dihydroxy-5beta-cholanate + H2O + NADP+  (endoplasmic reticulum)
   Genes: CYP8B1
   Evidence: PMID 11980911 Closed in the default model.

187. MAR01842, EC 6.2.1.-, 2.3.1.65
   AMP + H+ + PPi + taurolithocholate -> ATP + lithocholate + taurine  (peroxisome)
   Genes: BAAT
   Evidence: PMID 11980911, 11980911 Closed in the default model.

188. MAR01846, EC 2.8.2.14
   glycolithocholate + PAPS -> H+ + PAP + sulfoglycolithocholate  (cytosol)
   Genes: SULT2A1

189. MAR03908, EC 1.13.11.20
   cysteine + O2 -> 3-sulfinoalanine + 2 H+  (cytosol)
   Genes: CDO1
   Evidence: PMID 7524679

190. MAR03910, EC 4.1.1.15, 4.1.1.29
   3-sulfinoalanine + 2 H+ -> CO2 + hypotaurine  (cytosol)
   Genes: GAD1 or GAD2 or CSAD
   Evidence: PMID 1516767, 6128735, 6956856 Closed in the default model.

191. MAR08063
   2 3-sulfinoalanine + 2 H+ + O2 -> 2 L-cysteate  (cytosol) Closed in the default model.

192. MAR08065, EC 4.1.1.15, 4.1.1.29
   H+ + L-cysteate -> CO2 + taurine  (cytosol)
   Genes: GAD1 or GAD2 or CSAD Closed in the default model.

193. MAR04679, EC 1.13.11.19
   cysteamine + O2 -> H+ + hypotaurine  (cytosol)
   Genes: ADO
   Evidence: PMID 17153586, 17581819, 3657558

194. MAR08064
   2 3-sulfinoalanine + 2 H+ + O2 -> 2 L-cysteate  (mitochondria)

195. Cytochrome P450, Family 46, Subfamily A, Polypeptide 1
   cholesterol + H+ + NADPH + O2 -> H2O + NADP+ + 24-hydroxycholesterol  (endoplasmic reticulum)
   Genes: CYP46A1

196. Oxysterol 7-Alpha-Hydroxylase, EC 1.14.13.15
   H+ + NADPH + O2 + 24-hydroxycholesterol -> H2O + NADP+ + cholest-5-ene-3beta,7alpha,24(S)-triol  (endoplasmic reticulum)
   Genes: CYP39A1

197. Steroid Delta-Isomerase, EC 5.3.3.1
   NAD+ + 20-hydroxycholesterol -> H+ + NADH + 7alpha-hydroxycholest-4-en-3-one  (mitochondria)
   Genes: HSD3B1 or HSD3B2
   Evidence: PMID 10599696, 11067870, 11454857, 1401999 Closed in the default model.

198. 3Alpha-Hydroxysteroid 3-Dehydrogenase (Si-Specific), EC 1.1.1.50
   5beta-cholestane-3alpha,7alpha-diol + 2 NADP+ -> 2 H+ + 2 NADPH + 7alpha-hydroxycholest-4-en-3-one  (mitochondria)
   Evidence: PMID 11454857 Closed in the default model.

199. Formation of 7-Ketolithocholate
   H+ + NADPH + O2 + Chenodeoxycholate -> 2 H2O + NADP+ + 7-Ketolithocholate  (cytosol)
   Evidence: PMID 11344576, 6631218

200. Formation of Ursodeoxycholate
   H+ + NADPH + 7-Ketolithocholate -> NADP+ + ursodeoxycholate  (cytosol)
   Evidence: PMID 11344576, 6631218

201. Formation of Ursodeoxycholyl Coa
   ATP + CoA + ursodeoxycholate -> AMP + PPi + Ursodeoxycholyl Coenzyme A  (cytosol)
   Evidence: PMID 11344576, 6631218

202. Ursodeoxycholic acid sulfotransferase, EC 2.8.2.14
   PAPS + ursodeoxycholate -> H+ + PAP + Ursodeoxycholic acid 3-sulfate  (cytosol)
   Genes: SULT2A1
   Evidence: PMID 16949895, 19131563, 25210150

203. MAR10128
   ATP + CoA + ursodeoxycholate -> AMP + PPi + ursodeoxycholoyl-CoA  (cytosol)

204. MAR10129
   H2O + ursodeoxycholoyl-CoA -> CoA + H+ + ursodeoxycholate  (cytosol) Closed in the default model.

205. 3-dehydro-chenodehydroxycholic acid formation, EC 1.14.13.97
   H+ + NADPH + O2 + Chenodeoxycholate -> 2 H2O + NADP+ + 3-Dehydrochenodeoxychollyc acid; 7oxo-3alpha-hydroxy-5beta-cholan-24-oic acid  (cytosol)
   Genes: CYP3A4
   Evidence: PMID 15708356, 17263554 Closed in the default model.

206. UDP-Glucuronosyltransferase (UGT) (cholic acid), EC 2.4.1.17
   cholate + UDP-glucuronate -> UDP + Cholic acid-24glucuronide, CA-24G  (endoplasmic reticulum)
   Genes: UGT2A1
   Evidence: PMID 10529008, 8244999, 21995321, 23756265 Closed in the default model.

207. UDP-Glucuronosyltransferase (UGT) cytosolic (chenodeoxycholic acid), EC 2.4.1.17
   UDP-glucuronate + Chenodeoxycholate -> UDP + Chenodeoxycholic acid-24glucuronide, CDCA-24G  (cytosol)
   Genes: UGT2A3 or UGT2A1 or UGT1A3
   Evidence: PMID 17058234, 23756265, 25210150 Closed in the default model.

208. UDP-Glucuronosyltransferase (UGT) (chenodeoxycholic acid), EC 2.4.1.17
   UDP-glucuronate + Chenodeoxycholate -> UDP + Chenodeoxycholic acid-24glucuronide, CDCA-24G  (endoplasmic reticulum)
   Genes: UGT2A3 or UGT2A1 or UGT1A3
   Evidence: PMID 17058234, 23756265, 25210150 Closed in the default model.

209. UDP-Glucuronosyltransferase (UGT) cytosolic (chenodeoxycholic acid), EC 2.4.1.17
   UDP-glucuronate + Chenodeoxycholate -> UDP + Chenodeoxycholic acid-3glucuronide, CDCA-3G  (cytosol)
   Genes: UGT2A3 or UGT2B7 or UGT2A1
   Evidence: PMID 17058234, 23756265, 25210150, 16749861, 10529008 Closed in the default model.

210. UDP-Glucuronosyltransferase (UGT) ER (chenodeoxycholic acid), EC 2.4.1.17
   UDP-glucuronate + Chenodeoxycholate -> UDP + Chenodeoxycholic acid-3glucuronide, CDCA-3G  (endoplasmic reticulum)
   Genes: UGT2A3 or UGT2B7 or UGT2A1
   Evidence: PMID 17058234, 23756265, 25210150, 16749861, 10529008 Closed in the default model.

211. Chenodeoxycholic acid 6alpha-hydroxylase, EC 1.14.13.97
   H+ + NADPH + O2 + Chenodeoxycholate -> H2O + NADP+ + Hyocholic acid; gamma-Muricholate  (cytosol)
   Genes: CYP3A4
   Evidence: PMID 10216279, 17263554 Closed in the default model.

212. UDP-Glucuronosyltransferase (UGT) cytosolic (hyocholic acid), EC 2.4.1.17
   UDP-glucuronate + Hyocholic acid; gamma-Muricholate -> UDP + Hyocholic acid-24glucuronide, HCA-24G  (cytosol)
   Genes: UGT2A3 or UGT2B7 or UGT2A1
   Evidence: PMID 10529008, 8244999, 21995321, 23756265 Closed in the default model.

213. UDP-Glucuronosyltransferase (UGT) cytosolic (hyocholic acid), EC 2.4.1.17
   UDP-glucuronate + Hyocholic acid; gamma-Muricholate -> UDP + Hyocholic acid-6glucuronide, HCA-6G  (cytosol)
   Genes: UGT2B4 or UGT2B7
   Evidence: PMID 10529008, 8244999, 23756265 Closed in the default model.

214. UDP-Glucuronosyltransferase (UGT) (hyocholic acid), EC 2.4.1.17
   UDP-glucuronate + Hyocholic acid; gamma-Muricholate -> UDP + Hyocholic acid-24glucuronide, HCA-24G  (endoplasmic reticulum)
   Genes: UGT2A3 or UGT2B7 or UGT2A1
   Evidence: PMID 10529008, 8244999, 21995321, 23756265 Closed in the default model.

215. UDP-Glucuronosyltransferase (UGT) ER (hyocholic acid), EC 2.4.1.17
   UDP-glucuronate + Hyocholic acid; gamma-Muricholate -> UDP + Hyocholic acid-6glucuronide, HCA-6G  (endoplasmic reticulum)
   Genes: UGT2B4 or UGT2B7
   Evidence: PMID 10529008, 8244999, 23756265 Closed in the default model.

216. UDP-Glucuronosyltransferase (UGT) (hyodeoxycholic acid), EC 2.4.1.17
   UDP-glucuronate + hyodeoxycholate -> H+ + UDP + Hyodeoxycholic acid-24glucuronide, HDCA-24G  (endoplasmic reticulum)
   Genes: UGT2A3 or UGT2A1 or UGT1A3
   Evidence: PMID 10529008, 8244999, 21995321, 23756265 Closed in the default model.

217. UDP-Glucuronosyltransferase (UGT) ER (hyodeoxycholic acid), EC 2.4.1.17
   UDP-glucuronate + hyodeoxycholate -> H+ + UDP + Hyodeoxycholic acid-6glucuronide, HDCA-6G  (endoplasmic reticulum)
   Genes: UGT2A3 or UGT2B4 or UGT2B7 or UGT2A1
   Evidence: PMID 10529008, 8244999, 23756265 Closed in the default model.

218. UDP-Glucuronosyltransferase (UGT) ER (lithocholic acid), EC 2.4.1.17
   lithocholate + UDP-glucuronate -> UDP + Lithocholic acid-24glucuronide, CDCA-24G  (endoplasmic reticulum)
   Genes: UGT2A3 or UGT2B7 or UGT2A1 or UGT1A3
   Evidence: PMID 17058234, 23756265, 25210150 Closed in the default model.

219. UDP-Glucuronosyltransferase (UGT) ER (lithocholic acid), EC 2.4.1.17
   lithocholate + UDP-glucuronate -> UDP + Lithocholic acid-3glucuronide, CDCA-3G  (endoplasmic reticulum)
   Genes: UGT2A3 or UGT2B7 or UGT2A1
   Evidence: PMID 17058234, 23756265, 25210150, 16749861, 10529008, 21995321 Closed in the default model.

220. Taurodeoxycholic acid sulfotransferase, EC 2.8.2.14
   PAPS + taurodeoxycholate -> H+ + PAP + Taurodeoxycholic acid 3-sulfate  (cytosol)
   Genes: SULT2A1
   Evidence: PMID 16949895, 19131563, 25210150 Closed in the default model.

221. MAR10080
   ATP + CoA + alpha-muricholic acid -> AMP + PPi + alpha-muricholoyl-CoA  (cytosol)
   Evidence: PMID 17404808, 19498215 Closed in the default model.

222. MAR10092
   H2O + alpha-muricholoyl-CoA -> CoA + H+ + alpha-muricholic acid  (cytosol)
   Evidence: PMID 12810727, 6884990 Closed in the default model.

223. MAR10094, EC 6.2.1.7
   ATP + CoA + beta-muricholic acid -> AMP + PPi + beta-muricholoyl-CoA  (cytosol)
   Evidence: PMID 12810727, 6884990 Closed in the default model.

224. MAR10095
   H2O + beta-muricholoyl-CoA -> CoA + H+ + beta-muricholic acid  (cytosol)
   Evidence: PMID 12810727, 6884990 Closed in the default model.

225. MAR10097, EC 6.2.1.7
   ATP + CoA + omega-muricholic acid -> AMP + PPi + omega-muricholoyl-CoA  (cytosol)
   Evidence: PMID 12810727, 6884990 Closed in the default model.

226. MAR10098
   H2O + omega-muricholoyl-CoA -> CoA + H+ + omega-muricholic acid  (cytosol)
   Evidence: PMID 12810727, 6884990 Closed in the default model.

227. MAR10105, EC 6.2.1.7
   ATP + CoA + hyocholic acid -> AMP + PPi + hyocholoyl-CoA  (cytosol)
   Evidence: PMID 12810727, 6884990 Closed in the default model.

228. MAR10106
   H2O + hyocholoyl-CoA -> CoA + H+ + hyocholic acid  (cytosol)
   Evidence: PMID 12810727, 6884990 Closed in the default model.

229. MAR10111, EC 6.2.1.7
   ATP + CoA + dehydrocholic acid -> AMP + PPi + dehydrocholoyl-CoA  (cytosol)
   Evidence: PMID 12810727, 6884990 Closed in the default model.

230. MAR10112
   H2O + dehydrocholoyl-CoA -> CoA + H+ + dehydrocholic acid  (cytosol)
   Evidence: PMID 12810727, 6884990 Closed in the default model.